One subsystem of Path2Models BMID000000140646, a genome-scale metabolic model of Erwinia amylovora (strain ATCC 49946 / CCPPB 0273 / Ea273 / 27-3): 27 reactions and 46 genes.
The model assigns no subsystems; reactions are grouped by the KEGG pathway of their KEGG reaction, so a group may be only a fragment of its pathway. Arrows are two-way because the pipeline did not curate directions.

1. D-fructose-1,6-bisphosphate D-glyceraldehyde-3-phosphate-lyase (glycerone-phosphate-forming), EC 4.1.2.13
   D-fructofuranose 1,6-bisphosphate(4-) ⇌ D-glyceraldehyde 3-phosphate + glycerone phosphate  (intracellular)
   Genes: EAM_2811 or MetaCyc_GJAV_929_MONOMER
   KEGG R01068, R01070

2. ATP:D-fructose-6-phosphate 1-phosphotransferase, EC 2.7.1.11
   H(+) + D-fructofuranose 1,6-bisphosphate(4-) + ADP ⇌ ATP + beta-D-fructofuranose 6-phosphate(2-)  (intracellular)
   Genes: EAM_0103 or EAM_0116 or EAM_0464 or MetaCyc_GJAV_108_MONOMER
   KEGG R00756, R04779

3. D-Fructose-1,6-bisphosphate 1-phosphohydrolase, EC 3.1.3.11
   H2O + D-fructofuranose 1,6-bisphosphate(4-) ⇌ beta-D-fructofuranose 6-phosphate(2-) + phosphate  (intracellular)
   Genes: EAM_0116 or EAM_0464 or EAM_0103 or MetaCyc_GJAV_121_MONOMER or MetaCyc_GJAV_496_MONOMER
   KEGG R00762, R04780

4. (S)-malate:NAD+ oxidoreductase, EC 1.1.1.299, 1.1.1.37, 1.1.1.38
   H(+) + NADH(2-) + oxaloacetate ⇌ NAD(+) + (S)-malate  (intracellular)
   Genes: EAM_3121
   KEGG R00342

5. (S)-Malate:CoA ligase (ADP-forming), EC 6.2.1.9
   CoA + ATP + (S)-malate ⇌ (S)-malyl-CoA + ADP + phosphate  (intracellular)
   Genes: MetaCyc_GJAV_1226_MONOMER
   KEGG R01256

6. (3S)-3-carboxy-3-hydroxypropanoyl-CoA glyoxylate-lyase (acetyl-CoA-forming), EC 4.1.3.24
   acetyl-CoA(4-) + glyoxylate ⇌ (S)-malyl-CoA  (intracellular)
   KEGG R00473

7. 3-Phospho-D-glycerate:NAD+ 2-oxidoreductase, EC 1.1.1.95
   H(+) + NADH(2-) + 3-phospho-hydroxypyruvate ⇌ 3-phospho-D-glycerate + NAD(+)  (intracellular)
   Genes: EAM_2798 or MetaCyc_GJAV_2887_MONOMER
   KEGG R01513

8. 2-Phospho-D-glycerate 2,3-phosphomutase, EC 5.4.2.1, 5.4.2.4
   3-phospho-D-glycerate ⇌ 2-phospho-D-glycerate  (intracellular)
   Genes: EAM_0636 or EAM_1194 or MetaCyc_GJAV_673_MONOMER or MetaCyc_GJAV_1250_MONOMER
   KEGG R01518

9. 2-phospho-D-glycerate hydro-lyase (phosphoenolpyruvate-forming), EC 4.2.1.11
   H2O + phosphoenolpyruvate ⇌ 2-phospho-D-glycerate  (intracellular)
   Genes: EAM_2703 or MetaCyc_GJAV_2789_MONOMER
   KEGG R00658

10. ATP:(R)-glycerate 2-phosphotransferase, EC 2.7.1.165, 2.7.1.31
   H(+) + 2-phospho-D-glycerate + ADP ⇌ D-glycerate + ATP  (intracellular)
   Genes: MetaCyc_GJAV_2795_MONOMER
   KEGG R08572

11. S-(hydroxymethyl)glutathione dehydrogenase, EC 1.-.-.-, 1.1.1.284
   H(+) + NADH(2-) + S-formylglutathionate(1-) ⇌ S-(hydroxymethyl)glutathione(1-) + NAD(+)  (intracellular)
   Genes: EAM_2212
   KEGG R06983

12. S-(hydroxymethyl)glutathione synthase, EC 4.4.1.22
   formaldehyde + glutathione ⇌ S-(hydroxymethyl)glutathione(1-)  (intracellular)
   KEGG R06982

13. methanol:NAD+ oxidoreductase, EC 1.1.1.244
   H(+) + NADH(2-) + formaldehyde ⇌ methanol + NAD(+)  (intracellular)
   Genes: EAM_1736 or EAM_2086
   KEGG R00605

14. Methanol:oxygen oxidereductase, EC 1.1.3.13
   hydrogen peroxide + formaldehyde ⇌ methanol + dioxygen  (intracellular)
   Genes: EAM_1736 or EAM_2086
   KEGG R00608

15. methanol:ferricytochrome-c oxidoreductase, EC 1.1.2.7
   2 H(+) + 2 ferrocytochrome c + formaldehyde ⇌ methanol + 2 ferricytochrome c  (intracellular)
   Genes: EAM_1736 or EAM_2086
   KEGG R01146

16. 3-Phosphoserine:2-oxoglutarate aminotransferase, EC 2.6.1.52
   2-oxoglutarate + O-phospho-L-serine ⇌ 3-phospho-hydroxypyruvate + L-glutamate  (intracellular)
   Genes: EAM_1337 or MetaCyc_GJAV_1393_MONOMER
   KEGG R04173

17. O-phospho-L-serine phosphohydrolase, EC 3.1.3.2, 3.1.3.26, 3.1.3.3, 3.1.3.8
   H2O + O-phospho-L-serine ⇌ L-serine + phosphate  (intracellular)
   Genes: EAM_0621 or MetaCyc_GJAV_658_MONOMER
   KEGG R00582

18. 5,10-Methylenetetrahydrofolate:glycine hydroxymethyltransferase, EC 2.1.2.1
   (6R)-5,10-methylenetetrahydrofolate + H2O + glycine ⇌ L-serine + (6S)-5,6,7,8-tetrahydrofolate  (intracellular)
   Genes: EAM_2497 or EAM_2791 or MetaCyc_GJAV_2574_MONOMER
   KEGG R00945

19. 5,10-methylenetetrahydromethanopterin:glycine hydroxymethyltransferase, EC 2.1.2.-, 2.1.2.1
   H2O + glycine + 5,10-methylenetetrahydromethanopterin(3-) ⇌ L-serine + 5,6,7,8-tetrahydromethanopterin(3-)  (intracellular)
   Genes: EAM_2497
   KEGG R09099

20. L-Serine:glyoxylate aminotransferase, EC 2.6.1.45
   L-serine + glyoxylate ⇌ glycine + 3-hydroxypyruvate  (intracellular)
   Genes: EAM_2497 or MetaCyc_GJAV_920_MONOMER
   KEGG R00588

21. acetyl-CoA:phosphate acetyltransferase, EC 2.3.1.8
   CoA + acetyl phosphate(2-) ⇌ acetyl-CoA(4-) + phosphate  (intracellular)
   Genes: EAM_2302 or MetaCyc_GJAV_2372_MONOMER
   KEGG R00230

22. Acetate:CoA ligase (AMP-forming), EC 6.2.1.1
   diphosphate(3-) + AMP + acetyl-CoA(4-) ⇌ CoA + acetate + ATP  (intracellular)
   Genes: EAM_0327 or MetaCyc_GJAV_356_MONOMER
   KEGG R00235

23. ATP:acetate phosphotransferase, EC 2.7.2.1, 2.7.2.15
   acetyl phosphate(2-) + ADP ⇌ acetate + ATP  (intracellular)
   Genes: EAM_2301 or MetaCyc_GJAV_2371_MONOMER
   KEGG R00315

24. pyruvate:ferredoxin 2-oxidoreductase (CoA-acetylating), EC 1.2.7.-, 1.2.7.1
   H(+) + CO(2) + reduced ferredoxin + acetyl-CoA(4-) ⇌ CoA + oxidized ferredoxin + pyruvate  (intracellular)
   Genes: EAM_0747 or EAM_0748 or EAM_0749
   KEGG R01196

25. ATP:pyruvate,water phosphotransferase, EC 2.7.9.2
   H2O + pyruvate + ATP ⇌ 2 H(+) + AMP + phosphoenolpyruvate + phosphate  (intracellular)
   Genes: EAM_1646 or EAM_1657 or EAM_1996 or MetaCyc_GJAV_1707_MONOMER
   KEGG R00199

26. phosphate:oxaloacetate carboxy-lyase (adding phosphate;phosphoenolpyruvate-forming), EC 4.1.1.31
   H(+) + oxaloacetate + phosphate ⇌ CO(2) + H2O + phosphoenolpyruvate  (intracellular)
   Genes: EAM_0136 or EAM_3251
   KEGG R00345

27. S-Formylglutathione hydrolase, EC 3.1.2.12
   H2O + S-formylglutathionate(1-) ⇌ H(+) + formate + glutathione  (intracellular)
   Genes: EAM_2213
   KEGG R00527

Subsystem: Methane metabolism